Biosynthesis of nucleotide sugars - Rhodococcus sp. SGAir0479
KEGG pathway rhsq01250
Organism: Rhodococcus sp. SGAir0479 (Prokaryotes > Bacteria > Actinomycetota > Rhodococcus)
The steps and any description are KEGG's general ones. This genome's genes are matched to them by orthology.
Only part of this genome's gene assignments is listed here.
Class: Pathway map

UDP-MurNAc biosynthesis, Fru-6P => UDP-MurNAc (module M00995, complete in this genome):
1) D-Fructose 6-phosphate => D-Glucosamine 6-phosphate. L-Glutamine + D-Fructose 6-phosphate <=> L-Glutamate + D-Glucosamine 6-phosphate (R00768, EC 2.6.1.16). Catalysed by glutamine---fructose-6-phosphate transaminase (isomerizing): glmS (E7742_13555).
2) D-Glucosamine 6-phosphate => alpha-D-Glucosamine 1-phosphate. Reaction R02060.
3) alpha-D-Glucosamine 1-phosphate => N-Acetyl-alpha-D-glucosamine 1-phosphate. Acetyl-CoA + alpha-D-Glucosamine 1-phosphate <=> CoA + N-Acetyl-alpha-D-glucosamine 1-phosphate (R05332, EC 2.3.1.157). Catalysed by bifunctional UDP-N-acetylglucosamine pyrophosphorylase / glucosamine-1-phosphate N-acetyltransferase: glmU (E7742_02210).
4) N-Acetyl-alpha-D-glucosamine 1-phosphate => UDP-N-acetyl-alpha-D-glucosamine. UTP + N-Acetyl-alpha-D-glucosamine 1-phosphate <=> Diphosphate + UDP-N-acetyl-alpha-D-glucosamine (R00416, EC 2.7.7.23). Catalysed by bifunctional UDP-N-acetylglucosamine pyrophosphorylase / glucosamine-1-phosphate N-acetyltransferase: glmU.
5) UDP-N-acetyl-alpha-D-glucosamine => UDP-N-acetyl-3-(1-carboxyvinyl)-D-glucosamine. Phosphoenolpyruvate + UDP-N-acetyl-alpha-D-glucosamine <=> UDP-N-acetyl-3-(1-carboxyvinyl)-D-glucosamine + Orthophosphate (R00660, EC 2.5.1.7). Catalysed by UDP-N-acetylglucosamine 1-carboxyvinyltransferase: murA (E7742_04650).
6) UDP-N-acetyl-3-(1-carboxyvinyl)-D-glucosamine => UDP-N-acetylmuramate. Reaction R03191 or R03192.

UDP-Glc biosynthesis, Glc => UDP-Glc (module M00549, complete in this genome):
1) alpha-D-Glucose => alpha-D-Glucose 6-phosphate. ATP + alpha-D-Glucose <=> ADP + alpha-D-Glucose 6-phosphate (R01786, EC 2.7.1.2). Catalysed by glucokinase: E7742_16185. Alternatively: Polyphosphate + alpha-D-Glucose <=> Polyphosphate + alpha-D-Glucose 6-phosphate (R02189, EC 2.7.1.63). Catalysed by polyphosphate glucokinase: E7742_05925.
2) alpha-D-Glucose 6-phosphate => D-Glucose 1-phosphate. Reaction R00959.
3) D-Glucose 1-phosphate => UDP-glucose. Reaction R00289.

Further reactions:
  D-glycero-beta-D-manno-Heptose 7-phosphate => D-glycero-beta-D-manno-Heptose 1,7-bisphosphate. ATP + D-glycero-beta-D-manno-Heptose 7-phosphate <=> ADP + D-glycero-beta-D-manno-Heptose 1,7-bisphosphate (R05646, EC 2.7.1.167). Catalysed by D-beta-D-heptose 7-phosphate kinase / D-beta-D-heptose 1-phosphate adenosyltransferase: E7742_08870.
  D-glycero-beta-D-manno-Heptose 1-phosphate => ADP-D-glycero-beta-D-manno-heptose. ATP + D-glycero-beta-D-manno-Heptose 1-phosphate <=> Diphosphate + ADP-D-glycero-beta-D-manno-heptose (R05644, EC 2.7.7.70). Catalysed by D-beta-D-heptose 7-phosphate kinase / D-beta-D-heptose 1-phosphate adenosyltransferase: E7742_08870.
  dTDP-4-dehydro-beta-L-rhamnose => dTDP-L-rhamnose. dTDP-L-rhamnose + NADP+ <=> dTDP-4-dehydro-beta-L-rhamnose + NADPH + H+ (R02777, EC 1.1.1.133). Catalysed by dTDP-4-dehydrorhamnose reductase: rfbD (E7742_12885).
  alpha-D-Galactose => alpha-D-Galactose 1-phosphate. ATP + alpha-D-Galactose <=> ADP + alpha-D-Galactose 1-phosphate (R01092, EC 2.7.1.6). Catalysed by galactokinase: galK (E7742_15580).
  UDP-glucose <=> UDP-alpha-D-galactose (R00291, EC 5.1.3.2). Catalysed by UDP-glucose 4-epimerase: E7742_14660.
  D-Glucose 1-phosphate => ADP-glucose. ATP + D-Glucose 1-phosphate <=> Diphosphate + ADP-glucose (R00948, EC 2.7.7.27). Catalysed by glucose-1-phosphate adenylyltransferase: glgC (E7742_03160).

Modules complete in this genome:
  UDP-Glc biosynthesis, Glc => UDP-Glc (M00549)
  UDP-Gal biosynthesis, Gal => UDP-Gal (M00554)
  dTDP-L-Rha biosynthesis, Glc-1P => dTDP-L-Rha (M00793)
  UDP-GlcNAc biosynthesis, prokaryotes, Fru-6P => UDP-GlcNAc (M00909)
  UDP-MurNAc biosynthesis, Fru-6P => UDP-MurNAc (M00995)
  UDP-Galf biosynthesis, UDP-Glc => UDP-Galf (M01004)
